Reactions with no subsystem in an organism or community that the file does not name (part 1 of 2)
Subsystem of MAGs_co_1366 (ParkinsonLab/ChickenGIT_modeling), a genome-scale metabolic model of an organism or community that the file does not name. It holds 330 reactions and 40 genes.

- H2O [cytosol] + ATP [cytosol] + D-Glucose [extracellular space] -> Phosphate [cytosol] + H+ [cytosol] + D-Glucose [cytosol] + ADP [cytosol]. D-Glucose-ABC transport (EC 7.5.2.-), encoded by MAGs_co_1366_fna91_6484_4901.
- Glucose-1-phosphate + Riboflavin <-> D-Glucose + FMN in the cytosol. D-Glucose-1-phosphate:riboflavin 5'-phosphotransferase (EC 2.7.1.42), no gene assigned.
- ATP + FMN <-> PPi + FAD in the cytosol. ATP:FMN adenylyltransferase (EC 2.7.7.2), no gene assigned.
- H2O [cytosol] + ATP [cytosol] + L-Proline [extracellular space] -> Phosphate [cytosol] + H+ [cytosol] + ADP [cytosol] + L-Proline [cytosol]. nonpolar-amino-acid-transporting ATPase (EC 3.6.3.22), no gene assigned.
- 36.5027 H2O + 41.3099 ATP + 0.0051655 NAD + 0.0051655 NADP + 0.0434227 UTP + 0.0051655 FAD + 0.131708 L-Methionine + 0.0051655 S-Adenosyl-L-methionine + 0.25153 L-Serine + 0.0051655 CoA + 0.302882 L-Glutamine + 0.302882 L-Glutamate + 0.065235 GTP + 0.310489 L-Alanine + 0.37563 L-Lysine + 0.00729445 Sulfate + 0.0051655 Riboflavin + 0.224427 L-Arginine + 0.0401912 CTP + 0.0051655 TPP + 0.0660919 L-Cysteine + 0.475006 Glycine + 0.0051655 Tetrahydrofolate + 0.0142772 dATP + 0.216819 L-Threonine + 0.0051655 10-Formyltetrahydrofolate + 0.0277901 dGTP + 0.0142772 TTP + 0.0277901 dCTP + 0.00189232 Bactoprenyl diphosphate + 0.0051655 Heme + 0.00729445 Zn2+ + 0.186864 L-Proline + 0.00729445 Co2+ + 0.00729445 fe3 + 0.0950963 L-Histidine + 0.0051655 ACP + 0.00729445 Ca2+ + 0.00729445 Cu2+ + 0.00729445 Fe2+ + 0.00729445 K+ + 0.0051655 Putrescine + 0.0051655 GSH + 0.128855 L-Tyrosine + 0.172124 L-Aspartate + 0.172124 L-Asparagine + 0.313818 L-Isoleucine + 0.403208 L-Leucine + 0.204457 L-Phenylalanine + 0.063239 L-Tryptophan + 0.357086 L-Valine + 0.00729445 Cl- + 0.00868943 phosphatidylethanolamine dioctadecanoyl + 0.00868943 Diisoheptadecanoylphosphatidylethanolamine + 0.00868943 Dianteisoheptadecanoylphosphatidylethanolamine + 0.00729445 Mg + 0.00729445 Mn2+ + 0.0051655 Spermidine + 0.0051655 5-Methyltetrahydrofolate + 0.0051655 Pyridoxal phosphate + 0.0051655 Calomide + 0.0051655 Siroheme + 0.00868943 Phosphatidylglycerol dioctadecanoyl + 0.00868943 Stearoylcardiolipin (B. subtilis) + 0.00868943 Diisoheptadecanoylphosphatidylglycerol + 0.00868943 Isoheptadecanoylcardiolipin (B. subtilis) + 0.00868943 Dianteisoheptadecanoylphosphatidylglycerol + 0.00868943 Anteisoheptadecanoylcardiolipin (B. subtilis) + 0.00189232 tcam + 0.00189232 Peptidoglycan polymer (n subunits) + 0.00189232 glycerol teichoic acid (n=45), linked, unsubstituted + 0.00189232 glycerol teichoic acid (n=45), linked, D-ala substituted + 0.00189232 glycerol teichoic acid (n=45), linked, glucose substituted + 0.00189232 Stearoyllipoteichoic acid (n=24), linked, unsubstituted + 0.00189232 Isoheptadecanoyllipoteichoic acid (n=24), linked, unsubstituted + 0.00189232 Anteisoheptadecanoyllipoteichoic acid (n=24), linked, unsubstituted + 0.00189232 Stearoyllipoteichoic acid (n=24), linked, glucose substituted + 0.00189232 Isoheptadecanoyllipoteichoic acid (n=24), linked, glucose substituted + 0.00189232 Anteisoheptadecanoyllipoteichoic acid (n=24), linked, glucose substituted + 0.00189232 Stearoyllipoteichoic acid (n=24), linked, N-acetyl-D-glucosamine + 0.00189232 Isoheptadecanoyllipoteichoic acid (n=24), linked, N-acetyl-D-glucosamine + 0.00189232 Anteisoheptadecanoyllipoteichoic acid (n=24), linked, N-acetyl-D-glucosamine + 0.00189232 Stearoyllipoteichoic acid (n=24), linked, D-alanine substituted + 0.00189232 Isoheptadecanoyllipoteichoic acid (n=24), linked, D-alanine substituted + 0.00189232 Anteisoheptadecanoyllipoteichoic acid (n=24), linked, D-alanine substituted -> 0.285899 PPi + 41.2497 Phosphate + 41.257 H+ + 41.257 ADP + 0.0051655 apo-ACP + 0.0051655 Dimethylbenzimidazole + 0.0051655 Cobinamide + 0.00756929 Peptidoglycan polymer (n-1 subunits) + Biomass in the cytosol. Bacterial Gram-positive biomass reaction, no gene assigned.
- Nicotinate ribonucleotide + Dimethylbenzimidazole <-> H+ + Niacin + alpha-Ribazole 5'-phosphate in the cytosol. Nicotinate-nucleotide:dimethylbenzimidazole phospho-D-ribosyltransferase (EC 2.4.2.21), no gene assigned.
- H2O + alpha-Ribazole 5'-phosphate -> Phosphate + alpha-Ribazole in the cytosol. alpha-ribazole 5-phosphate phosphatase (EC 3.1.3.73), no gene assigned.
- alpha-Ribazole + Adenosylcobinamide-GDP <-> H+ + GMP + Calomide in the cytosol. Adenosylcobalamin 5'-phosphate synthase (EC 2.7.8.26), no gene assigned.
- ATP + Cobinamide <-> Triphosphate + Adenosyl cobinamide in the cytosol. ATP:cobinamide Cobeta-adenosyltransferase (EC 2.5.1.17), no gene assigned.
- ATP + Adenosyl cobinamide -> H+ + ADP + Adenosyl cobinamide phosphate in the cytosol. Adenosyl cobinamide kinase (EC 2.7.1.156), no gene assigned.
- GTP + Adenosyl cobinamide phosphate <-> PPi + Adenosylcobinamide-GDP in the cytosol. Adenosyl cobinamide phosphate guanyltransferase (EC 2.7.7.62), no gene assigned.
- CoA + apo-ACP <-> H+ + Adenosine 3-5-bisphosphate + ACP in the cytosol. CoA:apo-[acyl-carrier-protein] pantetheinephosphotransferase (EC 2.7.8.7), no gene assigned.
- H2O + Adenosine 3-5-bisphosphate -> Phosphate + AMP in the cytosol. Adenosine 3',5'-bisphosphate 3'-phosphohydrolase (EC 3.1.3.7), no gene assigned.
- Peptidoglycan polymer (n-1 subunits) + Prenol-45n teichoic acid <-> H+ + Undecaprenylphosphate + glycerol teichoic acid (n=45), linked, unsubstituted in the cytosol. Teichoic acid (unsubstituted) export (EC 7.5.2.4, 3.6.3.40), no gene assigned.
- Undecaprenylphosphate + UDP-N-acetylmuramoyl-L-alanyl-D-glutamyl-6-carboxy-L-lysyl-D-alanyl- D-alanine <-> UMP + Undecaprenyl-diphospho-N-acetylmuramoyl-L-alanyl-D-glutamyl-meso-2-6-diaminopimeloyl-D-alanyl-D-alanine in the cytosol. UDP-N-acetylmuramoyl-L-alanyl-gamma-D-glutamyl-meso-2,6-diaminopimeloyl-D-alanyl-D-alanine:undecaprenyl-phosphate phospho-N-acetylmuramoyl-pentapeptide-transferase (EC 2.7.8.13), no gene assigned.
- UDP-N-acetylglucosamine + Undecaprenylphosphate <-> UMP + Undecaprenyl diphospho N-acetyl-glucosamine in the cytosol. UDP-N-acetyl-D-glucosamine:undecaprenyl-phosphate N-acetyl-D-glucosamine phosphotransferase (EC 2.7.8.33), no gene assigned.
- H2O + 30 UDP-glucose + 30 UDP-N-acetyl-D-galactosamine <-> 30 H+ + 30 UDP + 30 UMP + tcam in the cytosol. TECA4S, no gene assigned.
- UDP-N-acetyl-D-mannosamine + Undecaprenyl diphospho N-acetyl-glucosamine <-> UDP + N-Acetyl-beta-D-mannosaminyl-1,4-N-acetyl-D- glucosaminyldiphosphoundecaprenol in the cytosol. UDP-N-acetyl-D-mannosamine:N-acetyl-beta-D-glucosaminyldiphosphoundecaprenol beta-1,4-N-acetylmannosaminyltransferase (EC 2.4.1.187), no gene assigned.
- 45 CDPglycerol + N-Acetyl-beta-D-mannosaminyl-1,4-N-acetyl-D- glucosaminyldiphosphoundecaprenol <-> 45 H+ + 45 CMP + Prenol-45n teichoic acid in the cytosol. CDP-glycerol:poly(glycerophosphate) glycerophosphotransferase (EC 2.7.8.12), no gene assigned.
- 45 ATP + 45 D-Alanine + Prenol-45n teichoic acid -> 45 PPi + 90 H+ + 45 AMP + Prenol-45n teichoic acid-alanine substituted in the cytosol. D-alanine-poly(phosphoribitol) ligase (EC 6.1.1.13), no gene assigned.
- Peptidoglycan polymer (n-1 subunits) + Prenol-45n teichoic acid-alanine substituted <-> H+ + Undecaprenylphosphate + glycerol teichoic acid (n=45), linked, D-ala substituted in the cytosol. Teichoic acid (D-alanine substituted) export (EC 7.5.2.4, 3.6.3.40), no gene assigned.
- Peptidoglycan polymer (n-1 subunits) + Prenol-45n teichoic acid-glucose substituted <-> H+ + Undecaprenylphosphate + glycerol teichoic acid (n=45), linked, glucose substituted in the cytosol. Teichoic acid (glucose substituted) export (EC 7.5.2.4, 3.6.3.40), no gene assigned.
- H+ + Undecaprenylphosphate + UDP-L-Ara4FN <-> UDP + Undecaprenyl phosphate alpha-L-Ara4FN in the cytosol. UDP-4-deoxy-4-formamido-L-arabinose:undecaprenyl-phosphate 4-deoxy-4-formamido-L-arabinosyltransferase (EC 2.4.2.53, 2.7.8.30), no gene assigned.
- 45 UDP-glucose + Prenol-45n teichoic acid <-> 45 UDP + Prenol-45n teichoic acid-glucose substituted in the cytosol. Poly(glycerol-phosphate) alpha-glucosyltransferase (EC 2.4.1.52), no gene assigned.
- Undecaprenyl-diphospho-N-acetylmuramoyl--N-acetylglucosamine-L-ala-D-glu-meso-2-6-diaminopimeloyl-D-ala-D-ala + Peptidoglycan polymer (n-1 subunits) <-> Bactoprenyl diphosphate + Peptidoglycan polymer (n subunits) in the cytosol. Peptidoglycan subunit synthesis, no gene assigned.
- H2O [cytosol] + ATP [cytosol] + BET [extracellular space] -> Phosphate [cytosol] + H+ [cytosol] + ADP [cytosol] + BET [cytosol]. Glycine betaine transport via ABC system (EC 3.A.1.12.-), no gene assigned.
- H+ [extracellular space] + Guanosine [extracellular space] <-> H+ [cytosol] + Guanosine [cytosol]. Guanosine ion-coupled transport, encoded by MAGs_co_1366_fna59_6379_4676.
- H+ [extracellular space] + Guanosine [periplasm] <-> H+ [cytosol] + Guanosine [cytosol]. transport of guanosine [extraorganism-cytosol](secondary symport), encoded by MAGs_co_1366_fna59_6379_4676.
- Phosphate [extracellular space] + 2 Na+ [extracellular space] <-> Phosphate [cytosol] + 2 Na+ [cytosol]. phosphate Na+ symporter, encoded by MAGs_co_1366_fna170_2317_911.
- Phosphate [extracellular space] + 2 H+ [extracellular space] <-> Phosphate [cytosol] + 2 H+ [cytosol]. Inorganic phosphate transporter (EC 2.A.20.-.-), encoded by MAGs_co_1366_fna170_2317_911.
- H+ [extracellular space] + Inosine [extracellular space] <-> H+ [cytosol] + Inosine [cytosol]. INSt2r, encoded by MAGs_co_1366_fna59_6379_4676.
- H+ [extracellular space] + Inosine [periplasm] <-> H+ [cytosol] + Inosine [cytosol]. transport of inosine [extraorganism-cytosol](secondary symport), encoded by MAGs_co_1366_fna59_6379_4676.
- H+ [extracellular space] + Adenosine [extracellular space] <-> H+ [cytosol] + Adenosine [cytosol]. ADNt2r, encoded by MAGs_co_1366_fna59_6379_4676.
- H+ [extracellular space] + Adenosine [periplasm] <-> H+ [cytosol] + Adenosine [cytosol]. transport of adenosine [extraorganism-cytosol](secondary symport), encoded by MAGs_co_1366_fna59_6379_4676.
- H2O + S-Adenosyl-homocysteine <-> Adenosine + Homocysteine in the cytosol. S-Adenosyl-L-homocysteine hydrolase (EC 3.3.1.1), no gene assigned.
- 5-Methyltetrahydrofolate + Homocysteine -> L-Methionine + Tetrahydrofolate in the cytosol. 5-Methyltetrahydrofolate:L-homocysteine S-methyltransferase (EC 2.1.1.13), no gene assigned.
- NADP + Tetrahydrofolate <-> H+ + NADPH + Dihydrofolate in the cytosol. 5,6,7,8-Tetrahydrofolate:NADP+ oxidoreductase (EC 1.5.1.3, 1.5.1.4), no gene assigned.
- 10-Formyltetrahydrofolate + GAR <-> H+ + Tetrahydrofolate + N-Formyl-GAR in the cytosol. 10-Formyltetrahydrofolate:5'-phosphoribosylglycinamide formyltransferase (EC 2.1.2.2), no gene assigned.
- 10-Formyltetrahydrofolate + AICAR <-> Tetrahydrofolate + FAICAR in the cytosol. 10-Formyltetrahydrofolate:5'-phosphoribosyl-5-amino-4-imidazolecarboxamide formyltransferase (EC 2.1.2.3), no gene assigned.
- H2O + IMP <-> FAICAR in the cytosol. IMP 1,2-hydrolase (decyclizing) (EC 2.1.2.3, 3.5.4.10), no gene assigned.
- H2O + ATP + L-Glutamine + N-Formyl-GAR -> Phosphate + H+ + ADP + L-Glutamate + 5'-Phosphoribosylformylglycinamidine in the cytosol. 5'-Phosphoribosylformylglycinamide:L-glutamine amido-ligase (ADP-forming) (EC 6.3.5.3), no gene assigned.
- L-Glutamate <-> D-Glutamate in the cytosol. glutamate racemase (EC 5.1.1.3), no gene assigned.
- ATP + D-Glutamate + UDP-N-acetylmuramoyl-L-alanine -> Phosphate + H+ + ADP + UDP-N-acetylmuramoyl-L-alanyl-D-glutamate in the cytosol. UDP-N-acetylmuramoyl-L-alanine:D-glutamate ligase(ADP-forming) (EC 6.3.2.9), no gene assigned.
- ATP + UDP-N-acetylmuramoyl-L-alanyl-D-glutamate + meso-2,6-Diaminopimelate -> Phosphate + H+ + ADP + UDP-N-acetylmuramoyl-L-alanyl-D-gamma-glutamyl-meso-2-6-diaminopimelate in the cytosol. UDP-N-acetylmuramoyl-L-alanyl-D-glutamate:(L)-meso-2,6-diaminoheptanedioate gamma-ligase (ADP-forming) (EC 6.3.2.13), no gene assigned.
- ATP + Ala-Ala + UDP-N-acetylmuramoyl-L-alanyl-D-gamma-glutamyl-meso-2-6-diaminopimelate -> Phosphate + H+ + ADP + UDP-N-acetylmuramoyl-L-alanyl-D-glutamyl-6-carboxy-L-lysyl-D-alanyl- D-alanine in the cytosol. UDP-N-acetylmuramoyl-L-alanyl-D-glutamyl-meso-2,6-diaminoheptanedioate:D-alanyl-D-alanine ligase(ADP-forming) (EC 6.3.2.10, 6.3.2.15), no gene assigned.
- ATP + L-Glutamate + L-Cysteine -> Phosphate + H+ + ADP + gamma-Glutamylcysteine in the cytosol. L-Glutamate:L-cysteine gamma-ligase (ADP-forming) (EC 6.3.2.2), no gene assigned.
- ATP + Glycine + gamma-Glutamylcysteine -> Phosphate + H+ + ADP + GSH in the cytosol. gamma-L-Glutamyl-L-cysteine:glycine ligase (ADP-forming) (EC 6.3.2.3), no gene assigned.
- ATP + L-Glutamate + Dihydropteroate -> Phosphate + H+ + ADP + Dihydrofolate in the cytosol. 7,8-dihydropteroate:L-glutamate ligase (ADP-forming) (EC 6.3.2.12), no gene assigned.
- Pyruvate + L-Glutamate <-> 2-Oxoglutarate + D-Alanine in the cytosol. rxn11174, no gene assigned.
- 2 H+ [extracellular space] + 2-Oxoglutarate [extracellular space] <-> 2 H+ [cytosol] + 2-Oxoglutarate [cytosol]. Transport of a-ketoglutarate, extracellular (EC 2.A.1.6.-), no gene assigned.
- 24 ATP + 24 D-Alanine + Stearoyllipoteichoic acid (n=24), linked, unsubstituted -> 24 PPi + 48 H+ + 24 AMP + Stearoyllipoteichoic acid (n=24), linked, D-alanine substituted in the cytosol. stearoyl-lipoteichoic acid synthesis (n=24), unlinked, D-alanine substituted, no gene assigned.
- 24 ATP + 24 D-Alanine + Isoheptadecanoyllipoteichoic acid (n=24), linked, unsubstituted -> 24 PPi + 48 H+ + 24 AMP + Isoheptadecanoyllipoteichoic acid (n=24), linked, D-alanine substituted in the cytosol. isoheptadecanoyl-lipoteichoic acid synthesis (n=24), unlinked, D-alanine substituted, no gene assigned.
- 24 ATP + 24 D-Alanine + Anteisoheptadecanoyllipoteichoic acid (n=24), linked, unsubstituted -> 24 PPi + 48 H+ + 24 AMP + Anteisoheptadecanoyllipoteichoic acid (n=24), linked, D-alanine substituted in the cytosol. anteisoheptadecanoyl-lipoteichoic acid synthesis (n=24), unlinked, D-alanine substituted, no gene assigned.
- ATP + 5'-Phosphoribosylformylglycinamidine -> Phosphate + H+ + ADP + AIR in the cytosol. 2-(Formamido)-N1-(5-phosphoribosyl)acetamidine cyclo-ligase (ADP-forming) (EC 6.3.3.1), no gene assigned.
- H2O + ATP + CO2 + AIR -> Phosphate + 2 H+ + ADP + 5'-Phosphoribosyl-4-carboxy-5-aminoimidazole in the cytosol. phosphoribosylaminoimidazole carboxylase (ATP-dependent), no gene assigned.
- ATP + L-Aspartate + 5'-Phosphoribosyl-4-carboxy-5-aminoimidazole -> Phosphate + H+ + ADP + SAICAR in the cytosol. 1-(5-Phosphoribosyl)-5-amino-4-carboxyimidazole:L-aspartate ligase (ADP-forming) (EC 6.3.2.6), no gene assigned.
- SAICAR <-> H+ + Fumarate + AICAR in the cytosol. 1-(5'-Phosphoribosyl)-5-amino-4-(N-succinocarboxamide)-imidazole AMP-lyase (EC 4.3.2.2), no gene assigned.
- Adenylosuccinate <-> AMP + Fumarate in the cytosol. N6-(1,2-dicarboxyethyl)AMP AMP-lyase (fumarate-forming) (EC 4.3.2.2), no gene assigned.
- 2 H+ [extracellular space] + Fumarate [extracellular space] <-> 2 H+ [cytosol] + Fumarate [cytosol]. Transport of dicarboxylates, extracellular (EC 2.A.56.-.-), no gene assigned.
- 3 Fumarate + ProtoporphyrinogenIX -> 3 Succinate + Protoporphyrin in the cytosol. protoporphyrinogen oxidase (anaerobic) (EC 1.3.3.4), no gene assigned.
- 2 H+ [extracellular space] + Succinate [extracellular space] <-> 2 H+ [cytosol] + Succinate [cytosol]. Transport of succinate, extracellular (EC 2.A.56.-.-), no gene assigned.
- Fe2+ + Protoporphyrin <-> 2 H+ + Heme in the cytosol. protoheme ferro-lyase (protoporphyrin-forming) (EC 4.99.1.1), no gene assigned.
- H2O [cytosol] + ATP [cytosol] + Heme [cytosol] -> Phosphate [cytosol] + H+ [cytosol] + ADP [cytosol] + Heme [extracellular space]. heme-transporting ATPase (EC 3.6.3.41), encoded by MAGs_co_1366_fna219_1601_3.
- H2O [cytosol] + ATP [cytosol] + Heme [extracellular space] -> Phosphate [cytosol] + H+ [cytosol] + ADP [cytosol] + Heme [cytosol]. Heme transport via ABC system, encoded by MAGs_co_1366_fna219_1601_3.
- Fumarate + S-Dihydroorotate -> Succinate + Orotate in the cytosol. Fumarate dependent DHORD (EC 1.3.98.1), no gene assigned.
- PRPP + Orotate -> PPi + H+ + Orotidylic acid in the cytosol. Orotidine-5'-phosphate:diphosphate phospho-alpha-D-ribosyl-transferase (EC 2.4.2.10), no gene assigned.
- H+ + Orotidylic acid -> UMP + CO2 in the cytosol. orotidine-5'-phosphate carboxy-lyase (UMP-forming) (EC 4.1.1.23), no gene assigned.
- H+ [extracellular space] + Pyruvate [extracellular space] <-> H+ [cytosol] + Pyruvate [cytosol]. pyruvate reversible transport via proton symport, encoded by MAGs_co_1366_fna141_1753_3411.
- Pyruvate + L-Aspartate4-semialdehyde -> H2O + H+ + (2S,4S)-4-Hydroxy-2,3,4,5-tetrahydrodipicolinate in the cytosol. L-Aspartate-4-semialdehyde hydro-lyase (adding pyruvate and cyclizing) (EC 4.2.1.52), no gene assigned.
- H+ + NADH + (2S,4S)-4-Hydroxy-2,3,4,5-tetrahydrodipicolinate -> H2O + NAD + tetrahydrodipicolinate in the cytosol. 2,3,4,5-Tetrahydrodipicolinate:NAD+ oxidoreductase (EC 1.17.1.8, 1.3.1.26), no gene assigned.
- 2 H+ + NH3 + NADPH + tetrahydrodipicolinate <-> NADP + meso-2,6-Diaminopimelate in the cytosol. diaminopimelate dehydrogenase, no gene assigned.
- Pyruvate + L-Tyrosine <-> L-Alanine + p-hydroxyphenylpyruvate in the cytosol. L-tyrosine:pyruvate aminotransferase (EC 2.6.1.58), no gene assigned.
- H2O + NAD + L-Alanine -> H+ + Pyruvate + NH3 + NADH in the cytosol. L-Alanine:NAD+ oxidoreductase (deaminating) (EC 1.4.1.1), no gene assigned.
- L-Tyrosine + 4MOP <-> L-Leucine + p-hydroxyphenylpyruvate in the cytosol. Aminotransferase, no gene assigned.
- L-Tyrosine + 3MOP <-> L-Isoleucine + p-hydroxyphenylpyruvate in the cytosol. Aminotransferase, no gene assigned.
- H+ [extracellular space] + Acetate [extracellular space] <-> H+ [cytosol] + Acetate [cytosol]. acetate reversible transport via proton symport (EC 2.A.1.13.-), encoded by MAGs_co_1366_fna18_4204_1091.
- Na+ [extracellular space] + Acetate [extracellular space] <-> Acetate [cytosol] + Na+ [cytosol]. Na+/Acetate symport (periplasm), encoded by MAGs_co_1366_fna18_4204_1091.
- Arsenite [cytosol] <-> Arsenite [extracellular space]. arsenite transporter via uniport, encoded by MAGs_co_1366_fna62_1746_445.
- H+ [extracellular space] + Galactose [extracellular space] <-> H+ [cytosol] + Galactose [cytosol]. D-galactose transport in via proton symport, encoded by MAGs_co_1366_fna62_1728_469.
- H+ [extracellular space] + GLCN [extracellular space] <-> H+ [cytosol] + GLCN [cytosol]. D-gluconate transport via proton symport, reversible, encoded by MAGs_co_1366_fna62_1746_445.
- D-Glucose [extracellular space] + H+ [extracellular space] -> H+ [cytosol] + D-Glucose [cytosol]. D-glucose transport in via proton symport, encoded by MAGs_co_1366_fna62_1728_469 or MAGs_co_1366_fna91_6484_4901.
- H+ [extracellular space] + Glycine [extracellular space] <-> H+ [cytosol] + Glycine [cytosol]. glycine transport in/out via proton symport (EC 2.A.3.1.-), encoded by MAGs_co_1366_fna62_1932_475.
- Na+ [extracellular space] + Glycine [extracellular space] <-> Glycine [cytosol] + Na+ [cytosol]. glycine transport in via sodium symport (periplasm), encoded by MAGs_co_1366_fna62_1932_475.
- ATP + Glycine + 5-Phosphoribosylamine -> Phosphate + H+ + ADP + GAR in the cytosol. 5-Phospho-D-ribosylamine:glycine ligase (ADP-forming) (EC 6.3.4.13), no gene assigned.
- H+ [extracellular space] + L-Inositol [extracellular space] <-> H+ [cytosol] + L-Inositol [cytosol]. Myo-inositol transporter 1, encoded by MAGs_co_1366_fna62_1728_469.
- Na+ [extracellular space] + L-Inositol [extracellular space] <-> Na+ [cytosol] + L-Inositol [cytosol]. Na+/myo-inositol symporter (periplasm), encoded by MAGs_co_1366_fna62_1728_469.
- H+ [cytosol] + K+ [extracellular space] <-> H+ [extracellular space] + K+ [cytosol]. potassium irreversible transport via proton symporter (EC 2.A.37.-.-), encoded by MAGs_co_1366_fna16_11556_10183 or MAGs_co_1366_fna8_7763_9115.
- H+ [extracellular space] + D-Mannose [extracellular space] <-> H+ [cytosol] + D-Mannose [cytosol]. D-mannose transport in via proton symport, encoded by MAGs_co_1366_fna62_1728_469.
- H2O [cytosol] + ATP [cytosol] + Na+ [cytosol] -> Phosphate [cytosol] + H+ [cytosol] + ADP [cytosol] + Na+ [extracellular space]. Na(+)-transporting ATPase (EC 3.6.3.7, 7.2.2.1, 7.2.2.3), encoded by MAGs_co_1366_fna11_14711_16237 or MAGs_co_1366_fna11_17375_18796 or MAGs_co_1366_fna2_25061_27343.
- H2O [cytosol] + ATP [cytosol] + PPi [extracellular space] -> PPi [cytosol] + Phosphate [cytosol] + H+ [cytosol] + ADP [cytosol]. diphosphate transport in via ABC system, no gene assigned.
- H+ [extracellular space] + L-Rhamnose [extracellular space] <-> H+ [cytosol] + L-Rhamnose [cytosol]. L-rhamnose transport via proton symport, encoded by MAGs_co_1366_fna82_2918_3952.
- H+ [extracellular space] + Sorbitol [extracellular space] <-> H+ [cytosol] + Sorbitol [cytosol]. D-sorbitol transport in via proton symport, encoded by MAGs_co_1366_fna62_1791_457.
- NAD + Sorbitol <-> H+ + NADH + D-Fructose in the cytosol. D-Glucitol:NAD+ 2-oxidoreductase (EC 1.1.1.14), no gene assigned.
- H+ [extracellular space] + D-Fructose [extracellular space] <-> H+ [cytosol] + D-Fructose [cytosol]. D-fructose transport in via proton symport, encoded by MAGs_co_1366_fna170_2317_911 or MAGs_co_1366_fna62_1728_469.
- 2 H+ [extracellular space] + Sulfate [extracellular space] <-> 2 H+ [cytosol] + Sulfate [cytosol]. sulfate transport in via proton symport (EC 2.A.53.-.-), encoded by MAGs_co_1366_fna18_4204_1091 or MAGs_co_1366_fna21_2123_5092.
- 2 Na+ [extracellular space] + Sulfate [extracellular space] <-> Sulfate [cytosol] + 2 Na+ [cytosol]. sulfate transport via sodium symport, encoded by MAGs_co_1366_fna18_4204_1091 or MAGs_co_1366_fna21_2123_5092.
- H+ [extracellular space] + Xylose [extracellular space] <-> H+ [cytosol] + Xylose [cytosol]. D-xylose transport in via proton symport, encoded by MAGs_co_1366_fna62_1728_469.
- H+ [extracellular space] + D-Galacturonate [extracellular space] <-> H+ [cytosol] + D-Galacturonate [cytosol]. D-galacturonate transport via proton symport, reversible (EC 2.A.1.14.-), encoded by MAGs_co_1366_fna62_1728_469.
- H+ [extracellular space] + Xanthosine [extracellular space] <-> H+ [cytosol] + Xanthosine [cytosol]. Xanthosine transport via proton symport, encoded by MAGs_co_1366_fna59_6379_4676.
- H2O [cytosol] + ATP [cytosol] + L-Alanine [extracellular space] -> Phosphate [cytosol] + H+ [cytosol] + ADP [cytosol] + L-Alanine [cytosol]. L-alanine transport via ABC system (periplasm) (EC 3.6.3.22), encoded by MAGs_co_1366_fna82_2918_3952 or MAGs_co_1366_fna82_2921_4495.
- H+ [cytosol] + 2 Cl- [extracellular space] <-> H+ [extracellular space] + 2 Cl- [cytosol]. Chloride/proton antiport, encoded by MAGs_co_1366_fna18_4204_1091 or MAGs_co_1366_fna21_2105_5155.
- H+ [extracellular space] + Deoxyguanosine [extracellular space] <-> H+ [cytosol] + Deoxyguanosine [cytosol]. deoxyguanosine transport in via proton symport (periplasm), encoded by MAGs_co_1366_fna59_6379_4676.
- H2O [cytosol] + ATP [cytosol] + Hg2+ [cytosol] -> Phosphate [cytosol] + H+ [cytosol] + ADP [cytosol] + Hg2+ [extracellular space]. Mercury (Hg+2) ABC transporter (periplasm), encoded by MAGs_co_1366_fna10_19012_21099.
- H+ [extracellular space] + Hg2+ [cytosol] <-> H+ [cytosol] + Hg2+ [extracellular space]. mercury (Hg+2) transport out via proton antiport (periplasm), encoded by MAGs_co_1366_fna51_9420_10130.
- H+ [extracellular space] + TRHL [extracellular space] <-> H+ [cytosol] + TRHL [cytosol]. trehalose transport in via proton symporter, encoded by MAGs_co_1366_fna62_1728_469.
- H+ [extracellular space] + Thiamin [extracellular space] <-> H+ [cytosol] + Thiamin [cytosol]. Thiamine transporter, encoded by MAGs_co_1366_fna18_4204_1091.
- ATP + Thiamin -> H+ + AMP + TPP in the cytosol. ATP:thiamine diphosphotransferase (EC 2.7.6.2), no gene assigned.
- H+ [extracellular space] + Sucrose [extracellular space] <-> H+ [cytosol] + Sucrose [cytosol]. sucrose transport in via proton symport, encoded by MAGs_co_1366_fna62_1782_466.
- H+ [extracellular space] + Maltose [extracellular space] <-> H+ [cytosol] + Maltose [cytosol]. maltose transport in via proton symport, encoded by MAGs_co_1366_fna62_1728_469.
- H2O [cytosol] + ATP [cytosol] + Pb [cytosol] -> Phosphate [cytosol] + H+ [cytosol] + ADP [cytosol] + Pb [extracellular space]. Lead (Pb+2) ABC transporter, encoded by MAGs_co_1366_fna10_19012_21099.
- Na+ [extracellular space] + K+ [cytosol] <-> Na+ [cytosol] + K+ [extracellular space]. potassium sodium antiporter, encoded by MAGs_co_1366_fna16_11556_10183 or MAGs_co_1366_fna8_7763_9115.
- PPi [cytosol] + 3 H+ [cytosol] -> 3 H+ [extracellular space] + PPi [extracellular space]. phosphate ABC transporter permease protein, no gene assigned.
- H+ [extracellular space] + Nicotinamide [extracellular space] <-> H+ [cytosol] + Nicotinamide [cytosol]. rxn11334, encoded by MAGs_co_1366_fna15_12283_10925.
- H+ [extracellular space] + Fe2+ [periplasm] -> H+ [cytosol] + Fe2+ [cytosol]. transport of fe+2 [extraorganism-cytosol](secondary symport), encoded by MAGs_co_1366_fna154_16_1086 or MAGs_co_1366_fna51_9420_10130.
- H+ [extracellular space] + Fe2+ [extracellular space] <-> H+ [cytosol] + Fe2+ [cytosol]. Transport of Fe2+, encoded by MAGs_co_1366_fna154_16_1086 or MAGs_co_1366_fna51_9420_10130.
- H+ [extracellular space] + Fe2+ [cytosol] -> H+ [cytosol] + Fe2+ [extracellular space]. iron (Fe+2) transport out via proton antiport (periplasm), encoded by MAGs_co_1366_fna154_16_1086 or MAGs_co_1366_fna51_9420_10130.
- H2O [cytosol] + ATP [cytosol] + Fe2+ [extracellular space] -> Phosphate [cytosol] + H+ [cytosol] + ADP [cytosol] + Fe2+ [cytosol]. iron (II) transport via ABC system, encoded by MAGs_co_1366_fna10_19012_21099 or MAGs_co_1366_fna154_16_1086 or MAGs_co_1366_fna83_7116_5890.
- Fe2+ + Sirohydrochlorin <-> 2 H+ + Siroheme in the cytosol. sirohydrochlorin ferrochelatase, no gene assigned.
- H+ [extracellular space] + GLUM [cytosol] -> H+ [cytosol] + GLUM [extracellular space]. D-Glucosamine transport via proton antiport, encoded by MAGs_co_1366_fna62_1746_445.
- H+ [extracellular space] + Glycerol [extracellular space] -> H+ [cytosol] + Glycerol [cytosol]. Glycerol transport via proton symport, encoded by MAGs_co_1366_fna62_1728_469.
- 2 Phosphatidylglycerol dioctadecanoyl <-> Glycerol + Stearoylcardiolipin (B. subtilis) in the cytosol. stearoyl-cardiolipin synthase, no gene assigned.
- 2 Diisoheptadecanoylphosphatidylglycerol <-> Glycerol + Isoheptadecanoylcardiolipin (B. subtilis) in the cytosol. isoheptadecanoyl-cardiolipin synthase, no gene assigned.
- 2 Dianteisoheptadecanoylphosphatidylglycerol <-> Glycerol + Anteisoheptadecanoylcardiolipin (B. subtilis) in the cytosol. anteisoheptadecanoyl-cardiolipin synthase, no gene assigned.
- H+ [extracellular space] + Xylitol [extracellular space] <-> H+ [cytosol] + Xylitol [cytosol]. Xylitol transport via proton symport, encoded by MAGs_co_1366_fna62_1806_460.
- H+ [extracellular space] + D-Arabinose [extracellular space] <-> H+ [cytosol] + D-Arabinose [cytosol]. D-Arabinose transport via proton symport, encoded by MAGs_co_1366_fna62_1728_469.
- H+ [extracellular space] + D-Mannitol [extracellular space] <-> H+ [cytosol] + D-Mannitol [cytosol]. Mannitol transport via proton symport, encoded by MAGs_co_1366_fna62_1806_460.
- Agmatine [cytosol] + 2 H+ [extracellular space] -> 2 H+ [cytosol] + Agmatine [extracellular space]. Agmatine transport via proton antiport, encoded by MAGs_co_1366_fna38_2563_3843.
- H+ [extracellular space] + CELB [extracellular space] <-> H+ [cytosol] + CELB [cytosol]. Cellobiose transport via proton symport, encoded by MAGs_co_1366_fna62_1782_466.
- NADP [cytosol] <-> NADP [extracellular space]. NADP transporter, encoded by MAGs_co_1366_fna15_12259_10922.
- NAD [extracellular space] <-> NAD [cytosol]. NAD transport, nuclear through pores, encoded by MAGs_co_1366_fna15_12283_10925.
- H+ [cytosol] + NADH [cytosol] + 2 Na+ [cytosol] + Ubiquinone-8 [cytosol] -> NAD [cytosol] + 2 Na+ [extracellular space] + Ubiquinol-8 [cytosol]. NADH-Ubiquinone Oxidoreductase (Na+ translocating), encoded by MAGs_co_1366_fna16_11625_10186 or MAGs_co_1366_fna18_4204_1091 or MAGs_co_1366_fna21_2123_5092.
- H2O [cytosol] + ATP [cytosol] + D-Mannose [extracellular space] -> Phosphate [cytosol] + H+ [cytosol] + ADP [cytosol] + D-Mannose [cytosol]. D-mannose transport via ABC system, encoded by MAGs_co_1366_fna82_2912_3697.
- H+ [cytosol] + Deoxycholate [cytosol] <-> H+ [extracellular space] + Deoxycholate [extracellular space]. Deoxycholate transporter, encoded by MAGs_co_1366_fna18_4204_1091 or MAGs_co_1366_fna21_2105_5155.
- H2O [extracellular space] <-> H2O [cytosol]. H2Ot5, no gene assigned.
- NH3 [extracellular space] <-> NH3 [cytosol]. Ammonia transport via diffusion, no gene assigned.
- CO2 [extracellular space] <-> CO2 [cytosol]. CO2 transporter via diffusion, no gene assigned.
- O2 [extracellular space] <-> O2 [cytosol]. O2 transport via diffusion, no gene assigned.
- H+ [extracellular space] + 5-Methylthio-D-ribose [extracellular space] <-> H+ [cytosol] + 5-Methylthio-D-ribose [cytosol]. 5-Methylthio-D-ribose transport in/out via proton symport, no gene assigned.
- H2O + 5-Methylthioadenosine <-> Adenine + 5-Methylthio-D-ribose in the cytosol. Methylthioadenosine methylthioribohydrolase (EC 3.2.2.16, 3.2.2.9), no gene assigned.
- H+ [extracellular space] + Propionate [extracellular space] <-> H+ [cytosol] + Propionate [cytosol]. propionate transp or t in via proton symp or t (EC 2.A.20.-.-), no gene assigned.
- Urea [extracellular space] <-> Urea [cytosol]. Urea transport via facilitate diffusion, no gene assigned.
- (R)-1,2-Propanediol [cytosol] <-> (R)-1,2-Propanediol [extracellular space]. (R)-Propane-1,2-diol transport via diffusion (extracellular to periplasm), no gene assigned.
- 1,2-Propanediol [cytosol] <-> 1,2-Propanediol [extracellular space]. (S)-Propane-1,2-diol transport via diffusion (extracellular to periplasm), no gene assigned.
- HCN [cytosol] <-> HCN [extracellular space]. Cyanide transport via diffusion (extracellular to periplasm), no gene assigned.
- DMSO [cytosol] <-> DMSO [extracellular space]. Dimethyl sulfoxide transport via diffusion (extracellular to periplasm), no gene assigned.
- Methyl sulfide [cytosol] <-> Methyl sulfide [extracellular space]. Dimethyl sulfide transport via diffusion (extracellular to periplasm), no gene assigned.
- Ethanol [cytosol] <-> Ethanol [extracellular space]. ethanol transport via diffusion (extracellular to periplasm), no gene assigned.
- D-Glyceraldehyde [cytosol] <-> D-Glyceraldehyde [extracellular space]. Glyceraldehyde transport via diffusion (extracellular to periplasm), no gene assigned.
- H2O2 [cytosol] <-> H2O2 [extracellular space]. hydrogen peroxide transport via diffusion (external), no gene assigned.
- H+ [cytosol] + H2S [cytosol] <-> H+ [extracellular space] + H2S [extracellular space]. h2s transport (periplasm), no gene assigned.
- H2 [cytosol] <-> H2 [extracellular space]. hydrogen transport via diffusion (extracellular to periplasm), no gene assigned.
- indol [cytosol] <-> indol [extracellular space]. Indole transport via diffusion (extracellular to periplasm), no gene assigned.
- Molybdate [cytosol] <-> Molybdate [extracellular space]. molybdate transport via diffusion (extracellular to periplasm), no gene assigned.
- Nitrous oxide [cytosol] <-> Nitrous oxide [extracellular space]. nitrious oxide transport via diffusion (extracellular to periplasm), no gene assigned.
- NO [cytosol] <-> NO [extracellular space]. nitric oxide transport via diffusion (extracellular to periplasm), no gene assigned.
- Propanal [cytosol] <-> Propanal [extracellular space]. propanal transport via diffusion (extracellular to periplasm), no gene assigned.
- (CH3)3NO [cytosol] <-> (CH3)3NO [extracellular space]. Trimethylamine N-oxide transport via diffusion (extracellular to periplasm), no gene assigned.
- MTTL [extracellular space] <-> MTTL [cytosol]. Methanethiol Transport, no gene assigned.
- Methane [extracellular space] <-> Methane [cytosol]. Methane Transport, no gene assigned.
- H+ [extracellular space] + CO [cytosol] <-> H+ [cytosol] + CO [extracellular space]. CO transporter via diffusion, no gene assigned.
- Methanol [extracellular space] <-> Methanol [cytosol]. Methanol diffusion, no gene assigned.
- NAD + Methanol <-> H+ + NADH + Formaldehyde in the cytosol. methanol:NAD+ oxidoreductase (EC 1.1.1.244), no gene assigned.
- Formaldehyde [cytosol] <-> Formaldehyde [extracellular space]. formaldehyde transport via diffusion (extracellular to periplasm), no gene assigned.